SRR9275443.asm1 (Gibbons-Lab/2021_microbiome_course_data): Nicotinate and nicotinamide metabolism
Organism: an organism or community that the file does not name
3 reactions and 2 genes.
The model file names no subsystems; reactions are grouped by the subsystem or pathway that their identifiers have in BiGG, VMH, KEGG or MetaCyc, so a group may be only a fragment of its pathway.

- L-Aspartate + NAD+ => 2 H+ + Iminoaspartate + NADH in the cytosol. L-aspartate oxidase (EC 1.4.1.21), encoded by k141_28_77.
- L-Aspartate + NADP+ => 2 H+ + Iminoaspartate + NADPH in the cytosol. L-aspartate oxidase (EC 1.4.1.21), encoded by k141_28_77.
- H+ + Nicotinate + 5-Phospho-alpha-D-ribose 1-diphosphate <=> Nicotinate D-ribonucleotide + Diphosphate in the cytosol. NAPRTase (rev) (EC 2.4.2.11), encoded by k141_38_23.

Genes: k141_28_77, k141_38_23